Glycerolipid metabolism in Streptococcus pyogenes MGAS1882
Subsystem of 1010840.4 (emmamglass/PATHGENN), a genome-scale metabolic model of Streptococcus pyogenes MGAS1882. It holds 5 reactions and 8 genes.
The model file names no subsystems; reactions are grouped by the subsystem or pathway that their identifiers have in BiGG, VMH, KEGG or MetaCyc, so a group may be only a fragment of its pathway.
The model names genes by KEGG entries, such as stg:MGAS15252_0650. These are probably homologs, not this organism's own genes.

1. Phosphatidylglycerol:Membrane-Derived-Oligosaccharide-D-Glucose Glycerophosphotransferase, EC 2.7.8.20
   Phosphatidylglycerol + Diglucosyl-diacylglycerol <-> Glycerophosphoglycoglycerolipid + 1,2-Diacyl-sn-glycerol  (cytosol)
   Genes: stg:MGAS15252_0650 or carg:RSJ17_13145

2. ATP:1,2-diacylglycerol 3-phosphotransferase, EC 2.7.1.107
   ATP + 1,2-Diacyl-sn-glycerol <-> ADP + H+ + 1,2-diacyl-sn-glycerol 3-phosphate  (cytosol)
   Genes: spj:MGAS2096_Spy0953 or stg:MGAS15252_0602 or apr:Apre_0330

3. ATP:glycerol 3-phosphotransferase, EC 2.7.1.30
   Glycerol + ATP <-> Glycerol-3-phosphate + ADP + H+  (cytosol)
   Genes: spy:SPy_1684

4. Sn-Glycerol-3-Phosphate Phosphohydrolase, EC 3.1.3.21
   Glycerol-3-phosphate + H2O -> Glycerol + Phosphate  (cytosol)
   Genes: vig:BKP57_15180

5. Glycerol:Nad+ 2-Oxidoreductase, EC 1.1.1.6
   NAD + Glycerol <-> NADH + H+ + Glycerone  (cytosol)
   Genes: stg:MGAS15252_1586

Genes: spy:SPy_1684, stg:MGAS15252_0650, carg:RSJ17_13145, vig:BKP57_15180, spj:MGAS2096_Spy0953, stg:MGAS15252_0602, apr:Apre_0330, stg:MGAS15252_1586